A KEGG organism pathway
Organism: Acinetobacter baumannii AC29 (Prokaryotes > Bacteria > other Gammaproteobacteria > Acinetobacter)
Derived from the reference map by orthology, which does not show that the pathway is active here.

## Reactions
  UDP-glucose <=> UDP-glucuronate. UDP-glucose + H2O + 2 NAD+ <=> UDP-glucuronate + 2 NADH + 2 H+ (R00286, EC 1.1.1.22). Catalysed by UDPglucose 6-dehydrogenase: BL01_01385.
  D-Glucose 1-phosphate => UDP-glucose. UTP + D-Glucose 1-phosphate <=> Diphosphate + UDP-glucose (R00289, EC 2.7.7.9). Catalysed by UTP--glucose-1-phosphate uridylyltransferase: BL01_01390.
  D-Xylonate <=> 2-Dehydro-3-deoxy-D-xylonate. D-Xylonate <=> 2-Dehydro-3-deoxy-D-xylonate + H2O (R02429, EC 4.2.1.82). Catalysed by xylonate dehydratase: BL01_16080.
  2,5-Dioxopentanoate => 2-Oxoglutarate. 2,5-Dioxopentanoate + NADP+ + H2O <=> 2-Oxoglutarate + NADPH + H+ (R00264, EC 1.2.1.26). Catalysed by 2,5-dioxopentanoate dehydrogenase: BL01_16085, BL01_18070.
  D-Ribulose 5-phosphate <=> D-Xylulose 5-phosphate (R01529, EC 5.1.3.1). Catalysed by ribulose-phosphate 3-epimerase: BL01_11030.
  D-Ribulose 1-phosphate <=> Glycerone phosphate + Glycolaldehyde (R12696, EC 4.1.2.17). Catalysed by L-fuculose-phosphate aldolase: BL01_18910.

This pathway is Pentose and glucuronate interconversions - Acinetobacter baumannii AC29.
KEGG pathway abw00040
Class: Metabolism > Carbohydrate metabolism
